One subsystem of Lactobacillus crispatus strain OAB24-B (Tjmoutinho/Lactobacillus), a genome-scale metabolic model of Lactobacillus crispatus: 6 reactions and 8 genes.
The model file names no subsystems; reactions are grouped by the subsystem or pathway that their identifiers have in BiGG, VMH, KEGG or MetaCyc, so a group may be only a fragment of its pathway.

1. ATP:6-deoxy-L-galactose 1-phosphotransferase, EC 2.7.1.52
   ATP + L-Fucose <-> ADP + H+ + L-Fucose 1-phosphate  (cytosol)
   Genes: 47770__SBML_DOT+SBML_DOT__peg_._383

2. ATP:D-fructose 1-phosphotransferase, EC 2.7.1.3
   ATP + D-Fructose <-> ADP + H+ + D-fructose-1-phosphate  (cytosol)
   Genes: 47770__SBML_DOT+SBML_DOT__peg_._1444 or 47770__SBML_DOT+SBML_DOT__peg_._869

3. ATP:D-fructose-1-phosphate 6-phosphotransferase, EC 2.7.1.56
   ATP + D-fructose-1-phosphate <-> ADP + H+ + D-fructose-1,6-bisphosphate  (cytosol)
   Genes: 47770__SBML_DOT+SBML_DOT__peg_._383 or 47770__SBML_DOT+SBML_DOT__peg_._576

4. D-Fructose 1-phosphate D-glyceraldehyde-3-phosphate-lyase, EC 4.1.2.13
   D-fructose-1-phosphate <-> Glycerone-phosphate + D-Glyceraldehyde  (cytosol)
   Genes: 47770__SBML_DOT+SBML_DOT__peg_._1782

5. L-Rhamnulose-1-phosphate lactaldehyde-lyase, EC 4.1.2.19
   L-Rhamnulose 1-phosphate <-> Glycerone-phosphate + L-Lactaldehyde  (cytosol)
   Genes: 47770__SBML_DOT+SBML_DOT__peg_._133 or 47770__SBML_DOT+SBML_DOT__peg_._619

6. ATP:D-glyceraldehyde 3-phosphotransferase, EC 2.7.1.28
   ATP + D-Glyceraldehyde <-> ADP + H+ + Glyceraldehyde3-phosphate  (cytosol)
   Genes: 47770__SBML_DOT+SBML_DOT__peg_._2156

Genes: 47770__SBML_DOT+SBML_DOT__peg_._2156, 47770__SBML_DOT+SBML_DOT__peg_._383, 47770__SBML_DOT+SBML_DOT__peg_._576, 47770__SBML_DOT+SBML_DOT__peg_._1444, 47770__SBML_DOT+SBML_DOT__peg_._869, 47770__SBML_DOT+SBML_DOT__peg_._1782, 47770__SBML_DOT+SBML_DOT__peg_._133, 47770__SBML_DOT+SBML_DOT__peg_._619

Subsystem: Fructose and mannose metabolism